One subsystem of AGORA2 Escherichia coli DEC9D, a genome-scale metabolic model of Escherichia coli DEC9D, version 2.01: 28 reactions and 17 genes.

reaction | equation | compartment | EC | gene rule | PMID
oxidoreductase | 2-Octaprenyl-3-methyl-6-methoxy-1,4-benzoquinone + NADPH + O2 => H2O + NADP+ + 2-Octaprenyl-3-methyl-5-hydroxy-6-methoxy-1,4-benzoquinone | cytosol | 1.14.13.- | 868178.3.951_16.peg | -
3-demethylubiquinone-9 3-o-methyltransferase | S-Adenosyl-L-methionine + 2-Octaprenyl-3-methyl-5-hydroxy-6-methoxy-1,4-benzoquinone <=> S-Adenosyl-L-homocysteine + Ubiquinone-8 | cytosol | 2.1.1.64 | 868178.3.2800_11.peg or 868178.3.2800_11.peg | -
S-adenosylmethione,2-demthylmenaquinone methyltransferase (menaquinone 7) | S-Adenosyl-L-homocysteine + Menaquinol 7 + NADP+ => 2-Demethylmenaquinone 7 + S-Adenosyl-L-methionine + NADPH | cytosol | - | - | -
1,4-dihydroxy-2-naphthoate polyprenyltransferase | 2-Demethylmenaquinone 7 + CO2 + NADH + Diphosphate => 1,4-Dihydroxy-2-naphthoate + all-trans-Heptaprenyl diphosphate + NAD+ | cytosol | 2.5.1.74 | - | -
1,4-dihydroxy-2-naphthoate octaprenyltransferase | 1,4-Dihydroxy-2-naphthoate + all-trans-Octaprenyl diphosphate => 2-Demethylmenaquinone 8 + CO2 + H+ + Diphosphate | cytosol | - | 868178.3.4881.peg | -
S-adenosylmethione:2-demthylmenaquinone methyltransferase (menaquinone 8) | 2-Demethylmenaquinone 8 + S-Adenosyl-L-methionine <=> S-Adenosyl-L-homocysteine + H+ + Menaquinone 8 | cytosol | - | 868178.3.4727.peg | -
1,4-dihydroxy-2-naphthoate octaprenyltransferase | 1,4-Dihydroxy-2-naphthoate + H+ + all-trans-Octaprenyl diphosphate => 2-Demethylmenaquinol 8 + CO2 + Diphosphate | cytosol | 2.5.1.74 | - | -
S-adenosylmethione:2-demthylmenaquinole methyltransferase (menaquinone 8) | 2-Demethylmenaquinol 8 + S-Adenosyl-L-methionine => S-Adenosyl-L-homocysteine + H+ + Menaquinol 8 | cytosol | 2.1.1.163 | - | -
3-Dimethylubiquinonol 3-methyltransferase | 2-Octaprenyl-3-methyl-5-hydroxy-6-methoxy-1,4-benzoquinol + S-Adenosyl-L-methionine => S-Adenosyl-L-homocysteine + H+ + Ubiquinol-8 | cytosol | 2.1.1.64 | - | -
2-octaprenyl-6-hydroxyphenol methylase | 2-Octaprenyl-6-hydroxyphenol + S-Adenosyl-L-methionine => 2-Octaprenyl-6-methoxyphenol + S-Adenosyl-L-homocysteine + H+ | cytosol | 2.1.1.222, 2.1.1.64 | 868178.3.2800_11.peg or 868178.3.2800_11.peg | -
2-octaprenyl-6-methoxyphenol hydroxylase | 2-Octaprenyl-6-methoxyphenol + O2 => 2-Octaprenyl-6-methoxy-1,4-benzoquinone + H2O | cytosol | 1.14.13.- | 868178.3.3647.peg | -
2-octaprenyl-6-methoxyphenol hydroxylase (anaerobic) | 2-Octaprenyl-6-methoxyphenol + 2 ATP + 3 H2O + NAD+ => 2-Octaprenyl-6-methoxy-1,4-benzoquinol + 2 ADP + 3 H+ + NADH + 2 phosphate | cytosol | 1.14.13.- | - | -
2-Octaprenyl-6-methoxy-benzoquinol methylase | 2-Octaprenyl-6-methoxy-1,4-benzoquinol + S-Adenosyl-L-methionine => 2-Octaprenyl-3-methyl-6-methoxy- 1,4-benzoquinol + S-Adenosyl-L-homocysteine + H+ | cytosol | 2.1.1.201 | - | -
2-Octaprenyl-3-methyl-6-methoxy-1,4-benzoquinol hydroxylase (anaerobic) | 2-Octaprenyl-3-methyl-6-methoxy- 1,4-benzoquinol + 2 ATP + 3 H2O + NAD+ => 2-Octaprenyl-3-methyl-5-hydroxy-6-methoxy-1,4-benzoquinol + 2 ADP + 3 H+ + NADH + 2 phosphate | cytosol | 1.14.13.- | - | -
Chorismate pyruvate lyase | chorismate => 4-hydroxybenzoate + Pyruvate | cytosol | 4.1.3.40 | 868178.3.5002_1.peg | -
Hydroxybenzoate octaprenyltransferase | 4-hydroxybenzoate + all-trans-Octaprenyl diphosphate => 3-Octaprenyl-4-hydroxybenzoate + Diphosphate | cytosol | 2.5.1.39 | 868178.3.5003_4.peg | -
Octaprenyl-hydroxybenzoate decarboxylase | 3-Octaprenyl-4-hydroxybenzoate + H+ => 2-Octaprenylphenol + CO2 | cytosol | 4.1.1.- | 868178.3.4735_6.peg | -
R04987 | 2-Octaprenylphenol + H+ + NADPH + O2 => 2-Octaprenyl-6-hydroxyphenol + H2O + NADP+ | cytosol | 1.14.13.- | 868178.3.3646.peg | -
2-Octaprenylphenol hydroxylase (anaerobic) | 2-Octaprenylphenol + 2 ATP + 3 H2O + NAD+ => 2-Octaprenyl-6-hydroxyphenol + 2 ADP + 3 H+ + NADH + 2 phosphate | cytosol | - | - | -
2 succinyl 6 hydroxy 2 4 cyclohexadiene 1 carboxylate synthase | 2-Oxoglutarate + H+ + Isochorismate <=> 2-Succinyl-6-hydroxy-2,4-cyclohexadiene-1-carboxylate + CO2 + Pyruvate | cytosol | 4.2.99.20, 2.2.1.9 | - | -
O-succinylbenzoate-CoA synthase | 2-Succinyl-6-hydroxy-2,4-cyclohexadiene-1-carboxylate => H2O + o-Succinylbenzoate | cytosol | 4.2.1.- | 868178.3.2827.peg | -
o-succinylbenzoate-CoA ligase | ATP + CoA + o-Succinylbenzoate => AMP + Diphosphate + O-Succinylbenzoyl-CoA | cytosol | 6.2.1.26 | 868178.3.2826.peg | -
1,4-dihydroxy-2-naphthoyl-CoA synthase | H+ + O-Succinylbenzoyl-CoA => 1,4-Dihydroxy-2-naphthoyl-CoA + H2O | cytosol | - | BD26_RS12585 | -
1,4-dihydroxy-2-naphthoyl-CoA hydrolase | 1,4-Dihydroxy-2-naphthoyl-CoA + H2O => CoA + 1,4-Dihydroxy-2-naphthoate + H+ | cytosol | - | 868178.3.2075.peg | -
naphthoate synthase | O-Succinylbenzoyl-CoA => CoA + 1,4-Dihydroxy-2-naphthoate | cytosol | 4.1.3.36 | 868178.3.2828.peg | -
isochorismate synthase | chorismate <=> Isochorismate | cytosol | 5.4.99.6 | 868178.3.2831.peg | -
2-succinyl-5-enolpyruvyl-6-hydroxy-3-cyclohexene-1-carboxylic-acid synthase | 2-Oxoglutarate + H+ + Isochorismate => 2-Succinyl-5-enolpyruvyl-6-hydroxy-3-cyclohexene-1-carboxylate + CO2 | cytosol | 2.2.1.9 | 868178.3.2830.peg | -
2-succinyl-6-hydroxy-2,4-cyclohexadiene-1-carboxylate synthase | 2-Succinyl-5-enolpyruvyl-6-hydroxy-3-cyclohexene-1-carboxylate => 2-Succinyl-6-hydroxy-2,4-cyclohexadiene-1-carboxylate + Pyruvate | cytosol | 4.2.99.20 | 868178.3.2829.peg | -

Subsystem: Ubiquinone and other terpenoid-quinone biosynthesis